Valine, leucine and isoleucine biosynthesis - Roseateles sp. MS654
KEGG pathway roj00290
Organism: Roseateles sp. MS654 (Prokaryotes > Bacteria > Betaproteobacteria > Roseateles)
Projected from a reference pathway through KEGG orthologs, so not all of it need apply to this organism.
Only part of this genome's gene assignments is listed here.
Class: Metabolism > Amino acid metabolism

Isoleucine biosynthesis, threonine => 2-oxobutanoate => isoleucine (module M00570, complete in this genome)
Step 1: L-Threonine => 2-Oxobutanoate. L-Threonine <=> 2-Oxobutanoate + Ammonia (R00996, EC 4.3.1.19). Catalysed by threonine dehydratase: ilvA (ACO228_22280); L-serine/L-threonine ammonia-lyase: ACO228_06765.
Step 2: 2-Oxobutanoate => (S)-2-Aceto-2-hydroxybutanoate. Pyruvate + 2-Oxobutanoate <=> (S)-2-Aceto-2-hydroxybutanoate + CO2 (R08648, EC 2.2.1.6). Catalysed by acetolactate synthase I/III small subunit: ilvN (ACO228_10565).
Step 3: (S)-2-Aceto-2-hydroxybutanoate <=> (R)-3-Hydroxy-3-methyl-2-oxopentanoate (R05069, EC 1.1.1.86). Catalysed by ketol-acid reductoisomerase: ilvC (ACO228_10560).
Step 4: (R)-3-Hydroxy-3-methyl-2-oxopentanoate <=> (R)-2,3-Dihydroxy-3-methylpentanoate. (R)-2,3-Dihydroxy-3-methylpentanoate + NADP+ <=> (R)-3-Hydroxy-3-methyl-2-oxopentanoate + NADPH + H+ (R05068, EC 1.1.1.86). Catalysed by ketol-acid reductoisomerase: ilvC.
Step 5: (R)-2,3-Dihydroxy-3-methylpentanoate => (S)-3-Methyl-2-oxopentanoic acid. (R)-2,3-Dihydroxy-3-methylpentanoate <=> (S)-3-Methyl-2-oxopentanoic acid + H2O (R05070, EC 4.2.1.9). Catalysed by dihydroxy-acid dehydratase: ilvD (ACO228_01020).
Step 6: (S)-3-Methyl-2-oxopentanoic acid => L-Isoleucine. Reaction R02199.

Leucine biosynthesis, 2-oxoisovalerate => 2-oxoisocaproate (module M00432, complete in this genome)
Step 1: 3-Methyl-2-oxobutanoic acid + Acetyl-CoA => alpha-Isopropylmalate. Reaction R01213.
Step 2: alpha-Isopropylmalate <=> (2R,3S)-3-Isopropylmalate. alpha-Isopropylmalate <=> 2-Isopropylmaleate + H2O (R03968, EC 4.2.1.33). Catalysed by 3-isopropylmalate/(R)-2-methylmalate dehydratase large subunit: leuC (ACO228_04060), leuC (ACO228_24155); 3-isopropylmalate/(R)-2-methylmalate dehydratase small subunit: leuD (ACO228_04065), leuD (ACO228_24150). Then: (2R,3S)-3-Isopropylmalate <=> 2-Isopropylmaleate + H2O (R04001, EC 4.2.1.33). Catalysed by 3-isopropylmalate/(R)-2-methylmalate dehydratase large subunit: leuC; 3-isopropylmalate/(R)-2-methylmalate dehydratase small subunit: leuD.
Step 3: (2R,3S)-3-Isopropylmalate => 4-Methyl-2-oxopentanoate. (2R,3S)-3-Isopropylmalate + NAD+ <=> (2S)-2-Isopropyl-3-oxosuccinate + NADH + H+ (R04426, EC 1.1.1.85). Catalysed by 3-isopropylmalate dehydrogenase: leuB (ACO228_04070). Then: 4-Methyl-2-oxopentanoate + CO2 <=> (2S)-2-Isopropyl-3-oxosuccinate (R01652). Non-enzymatic.

Valine/isoleucine biosynthesis, pyruvate => valine / 2-oxobutanoate => isoleucine (module M00019, partly present)
Step 1: Pyruvate => (S)-2-Acetolactate. (S)-2-Acetolactate + CO2 <=> 2 Pyruvate (R00226, EC 2.2.1.6). Catalysed by acetolactate synthase I/III small subunit: ilvN.
Step 2: (S)-2-Acetolactate <=> 3-Hydroxy-3-methyl-2-oxobutanoic acid (R05071, EC 1.1.1.86). Catalysed by ketol-acid reductoisomerase: ilvC.
Step 3: 3-Hydroxy-3-methyl-2-oxobutanoic acid <=> (R)-2,3-Dihydroxy-3-methylbutanoate. (R)-2,3-Dihydroxy-3-methylbutanoate + NADP+ <=> 3-Hydroxy-3-methyl-2-oxobutanoic acid + NADPH + H+ (R04440, EC 1.1.1.86). Catalysed by ketol-acid reductoisomerase: ilvC.
Alternative to steps 2-3: (S)-2-Acetolactate => (R)-2,3-Dihydroxy-3-methylbutanoate. (R)-2,3-Dihydroxy-3-methylbutanoate + NADP+ <=> (S)-2-Acetolactate + NADPH + H+ (R04439, EC 1.1.1.86). Catalysed by ketol-acid reductoisomerase: ilvC.
Step 4: (R)-2,3-Dihydroxy-3-methylbutanoate => 3-Methyl-2-oxobutanoic acid. (R)-2,3-Dihydroxy-3-methylbutanoate <=> 3-Methyl-2-oxobutanoic acid + H2O (R04441, EC 4.2.1.9). Catalysed by dihydroxy-acid dehydratase: ilvD.
Step 5: 3-Methyl-2-oxobutanoic acid => L-Valine. Reaction R01214.
Step 6: New starting compound: 2-Oxobutanoate => (S)-2-Aceto-2-hydroxybutanoate. Reaction R08648 (ilvN), as in step 2 of module M00570.
Step 7: (S)-2-Aceto-2-hydroxybutanoate <=> (R)-3-Hydroxy-3-methyl-2-oxopentanoate. Reaction R05069 (ilvC), as in step 3 of module M00570.
Step 8: (R)-3-Hydroxy-3-methyl-2-oxopentanoate <=> (R)-2,3-Dihydroxy-3-methylpentanoate. Reaction R05068 (ilvC), as in step 4 of module M00570.
Step 9: (R)-2,3-Dihydroxy-3-methylpentanoate => (S)-3-Methyl-2-oxopentanoic acid. Reaction R05070 (ilvD), as in step 5 of module M00570.
Step 10: (S)-3-Methyl-2-oxopentanoic acid => L-Isoleucine. Reaction R02199.

Isoleucine biosynthesis, pyruvate => 2-oxobutanoate (module M00535, partly present)
Step 1: Pyruvate => (R)-2-Methylmalate. Reaction R07399.
Step 2: (R)-2-Methylmalate => 2-Methylmaleate. (R)-2-Methylmalate <=> 2-Methylmaleate + H2O (R03896, EC 4.2.1.35). Catalysed by 3-isopropylmalate/(R)-2-methylmalate dehydratase large subunit: leuC; 3-isopropylmalate/(R)-2-methylmalate dehydratase small subunit: leuD.
Step 3: 2-Methylmaleate => D-erythro-3-Methylmalate. 2-Methylmaleate + H2O <=> D-erythro-3-Methylmalate (R03898, EC 4.2.1.35). Catalysed by 3-isopropylmalate/(R)-2-methylmalate dehydratase large subunit: leuC; 3-isopropylmalate/(R)-2-methylmalate dehydratase small subunit: leuD.
Step 4: D-erythro-3-Methylmalate => 2-Oxobutanoate. 2-Oxobutanoate + CO2 + NADH + H+ <=> D-erythro-3-Methylmalate + NAD+ (R00994, EC 1.1.1.85). Catalysed by 3-isopropylmalate dehydrogenase: leuB.

Modules complete in this genome
Isoleucine biosynthesis, threonine => 2-oxobutanoate => isoleucine (M00570)
Leucine biosynthesis, 2-oxoisovalerate => 2-oxoisocaproate (M00432)
